# Carbon metabolism - Butyrate-producing bacterium SS3/4
KEGG pathway bprs01200
Organism: Butyrate-producing bacterium SS3/4 (Prokaryotes > Bacteria > Clostridia > unclassified Eubacteriales)
Derived from the reference map by orthology, which does not show that the pathway is active here.
Class: Pathway map

[Glycolysis (Embden-Meyerhof pathway), glucose => pyruvate (module M00001, complete in this genome)]
1. alpha-D-Glucose => alpha-D-Glucose 6-phosphate. ATP + alpha-D-Glucose <=> ADP + alpha-D-Glucose 6-phosphate (R01786, EC 2.7.1.2). Catalysed by glucokinase: CK3_03090, CK3_08420, CK3_21060.
2. alpha-D-Glucose 6-phosphate <=> D-Fructose 6-phosphate (R13199, EC 5.3.1.9). Catalysed by glucose-6-phosphate isomerase: CK3_08330.
3. D-Fructose 6-phosphate => D-Fructose 1,6-bisphosphate. ATP + D-Fructose 6-phosphate <=> ADP + D-Fructose 1,6-bisphosphate (R00756, EC 2.7.1.11). Catalysed by 6-phosphofructokinase 1: CK3_04470; ATP-dependent phosphofructokinase / diphosphate-dependent phosphofructokinase: CK3_21750, CK3_24450, CK3_31600.
4. D-Fructose 1,6-bisphosphate <=> Glycerone phosphate + D-Glyceraldehyde 3-phosphate (R01068, EC 4.1.2.13). Catalysed by fructose-bisphosphate aldolase, class II: CK3_00680.
5. Glycerone phosphate <=> D-Glyceraldehyde 3-phosphate. D-Glyceraldehyde 3-phosphate <=> Glycerone phosphate (R01015, EC 5.3.1.1). Catalysed by triosephosphate isomerase (TIM): CK3_33080.
6. D-Glyceraldehyde 3-phosphate <=> 3-Phospho-D-glyceroyl phosphate. D-Glyceraldehyde 3-phosphate + Orthophosphate + NAD+ <=> 3-Phospho-D-glyceroyl phosphate + NADH + H+ (R01061, EC 1.2.1.12). Catalysed by glyceraldehyde 3-phosphate dehydrogenase (phosphorylating): CK3_33100.
7. 3-Phospho-D-glyceroyl phosphate <=> 3-Phospho-D-glycerate. ATP + 3-Phospho-D-glycerate <=> ADP + 3-Phospho-D-glyceroyl phosphate (R01512, EC 2.7.2.3). Catalysed by phosphoglycerate kinase: CK3_33090.
8. 3-Phospho-D-glycerate <=> 2-Phospho-D-glycerate. 2-Phospho-D-glycerate <=> 3-Phospho-D-glycerate (R01518, EC 5.4.2.11, 5.4.2.12). Catalysed by 2,3-bisphosphoglycerate-dependent phosphoglycerate mutase: CK3_03930; 2,3-bisphosphoglycerate-independent phosphoglycerate mutase: CK3_17780.
9. 2-Phospho-D-glycerate <=> Phosphoenolpyruvate. 2-Phospho-D-glycerate <=> Phosphoenolpyruvate + H2O (R00658, EC 4.2.1.11). Catalysed by enolase 1/2/3: CK3_03250.
10. Phosphoenolpyruvate => Pyruvate. ATP + Pyruvate <=> ADP + Phosphoenolpyruvate (R00200, EC 2.7.1.40). Catalysed by pyruvate kinase: CK3_01750, CK3_13550.

[Pentose phosphate pathway, non-oxidative phase, fructose-6P => ribose-5P (module M00007, complete in this genome)]
1. D-Fructose 6-phosphate + D-Glyceraldehyde 3-phosphate <=> D-Erythrose 4-phosphate + D-Xylulose 5-phosphate (R01067, EC 2.2.1.1). Catalysed by transketolase: CK3_08400.
2. D-Erythrose 4-phosphate + D-Fructose 6-phosphate <=> Sedoheptulose 7-phosphate + D-Glyceraldehyde 3-phosphate. Sedoheptulose 7-phosphate + D-Glyceraldehyde 3-phosphate <=> D-Erythrose 4-phosphate + D-Fructose 6-phosphate (R08575, EC 2.2.1.2). Catalysed by transaldolase: CK3_31550.
3. Sedoheptulose 7-phosphate + D-Glyceraldehyde 3-phosphate <=> D-Ribose 5-phosphate + D-Xylulose 5-phosphate (R01641, EC 2.2.1.1). Catalysed by transketolase: CK3_08400.
4. D-Xylulose 5-phosphate <=> D-Ribulose 5-phosphate. D-Ribulose 5-phosphate <=> D-Xylulose 5-phosphate (R01529, EC 5.1.3.1). Catalysed by ribulose-phosphate 3-epimerase: CK3_28620.
5. D-Ribulose 5-phosphate <=> D-Ribose 5-phosphate. D-Ribose 5-phosphate <=> D-Ribulose 5-phosphate (R01056, EC 5.3.1.6). Catalysed by ribose 5-phosphate isomerase B: CK3_12280.

[Serine biosynthesis, glycerate-3P => serine (module M00020, complete in this genome)]
1. 3-Phospho-D-glycerate => 3-Phosphonooxypyruvate. 3-Phospho-D-glycerate + NAD+ <=> 3-Phosphonooxypyruvate + NADH + H+ (R01513, EC 1.1.1.95). Catalysed by D-3-phosphoglycerate dehydrogenase / 2-oxoglutarate reductase: CK3_17370, CK3_17860, CK3_33780, CK3_34440.
2. 3-Phosphonooxypyruvate => O-Phospho-L-serine. O-Phospho-L-serine + 2-Oxoglutarate <=> 3-Phosphonooxypyruvate + L-Glutamate (R04173, EC 2.6.1.52). Catalysed by phosphoserine aminotransferase: CK3_17380.
3. O-Phospho-L-serine => L-Serine. O-Phospho-L-serine + H2O <=> L-Serine + Orthophosphate (R00582, EC 3.1.3.3). Catalysed by phosphoserine / homoserine phosphotransferase: CK3_30770.

[Cysteine biosynthesis, serine => cysteine (module M00021, complete in this genome)]
1. L-Serine => O-Acetyl-L-serine. L-Serine + Acetyl-CoA <=> O-Acetyl-L-serine + CoA (R00586, EC 2.3.1.30). Catalysed by serine O-acetyltransferase: CK3_01000, CK3_16930.
2. O-Acetyl-L-serine + Hydrogen sulfide => L-Cysteine. O-Acetyl-L-serine + Hydrogen sulfide <=> L-Cysteine + Acetate (R00897, EC 2.5.1.47). Catalysed by cysteine synthase: CK3_18200.

[Phosphate acetyltransferase-acetate kinase pathway, acetyl-CoA => acetate (module M00579, complete in this genome)]
1. Acetyl-CoA <=> Acetyl phosphate. Acetyl-CoA + Orthophosphate <=> CoA + Acetyl phosphate (R00230, EC 2.3.1.8). Catalysed by phosphate acetyltransferase: CK3_27350.
2. Acetyl phosphate <=> Acetate. ATP + Acetate <=> ADP + Acetyl phosphate (R00315, EC 2.7.2.1). Catalysed by acetate kinase: CK3_27360.

[Semi-phosphorylative Entner-Doudoroff pathway, gluconate => glycerate-3P (module M00308, partly present)]
1. D-Gluconic acid => 2-Dehydro-3-deoxy-D-gluconate. Reaction R01538. No gene is listed for this step.
2. 2-Dehydro-3-deoxy-D-gluconate => 2-Dehydro-3-deoxy-6-phospho-D-gluconate. ATP + 2-Dehydro-3-deoxy-D-gluconate <=> ADP + 2-Dehydro-3-deoxy-6-phospho-D-gluconate (R01541, EC 2.7.1.45). Catalysed by 2-dehydro-3-deoxygluconokinase: CK3_08990, CK3_31460.
3. 2-Dehydro-3-deoxy-6-phospho-D-gluconate <=> D-Glyceraldehyde 3-phosphate + Pyruvate (R05605, EC 4.1.2.14). Catalysed by 2-dehydro-3-deoxyphosphogluconate aldolase / (4S)-4-hydroxy-2-oxoglutarate aldolase: CK3_09000, CK3_25060.
4. D-Glyceraldehyde 3-phosphate <=> 3-Phospho-D-glyceroyl phosphate. Reaction R01061 (CK3_33100), as in step 6 of module M00001.
5. 3-Phospho-D-glyceroyl phosphate <=> 3-Phospho-D-glycerate. Reaction R01512 (CK3_33090), as in step 7 of module M00001.

[Further reactions]
Acetyl-CoA => Malonyl-CoA. ATP + Acetyl-CoA + HCO3- <=> ADP + Orthophosphate + Malonyl-CoA (R00742, EC 6.4.1.2). Catalysed by acetyl-CoA carboxylase, biotin carboxylase subunit: CK3_20770; acetyl-CoA carboxylase biotin carboxyl carrier protein: CK3_20750.
Fumarate <=> (S)-Malate. (S)-Malate <=> Fumarate + H2O (R01082, EC 4.2.1.2). Catalysed by fumarate hydratase subunit alpha: CK3_06440; fumarate hydratase subunit beta: CK3_06430.
Crotonoyl-CoA <=> (S)-3-Hydroxybutanoyl-CoA. (S)-3-Hydroxybutanoyl-CoA <=> Crotonoyl-CoA + H2O (R03026, EC 4.2.1.150). Catalysed by short-chain-enoyl-CoA hydratase: CK3_17830, CK3_18900.
Acetoacetyl-CoA <=> Acetyl-CoA. 2 Acetyl-CoA <=> CoA + Acetoacetyl-CoA (R00238, EC 2.3.1.9). Catalysed by acetyl-CoA C-acetyltransferase: CK3_17840, CK3_18910.
Acetyl-CoA <=> Pyruvate. 2 Reduced ferredoxin + Acetyl-CoA + CO2 + 2 H+ <=> 2 Oxidized ferredoxin + Pyruvate + CoA (R01196, EC 1.2.7.1). Catalysed by pyruvate-ferredoxin/flavodoxin oxidoreductase: CK3_28860.
D-Erythrose 4-phosphate + Glycerone phosphate => Sedoheptulose 1,7-bisphosphate. Sedoheptulose 1,7-bisphosphate <=> Glycerone phosphate + D-Erythrose 4-phosphate (R01829, EC 4.1.2.13). Catalysed by fructose-bisphosphate aldolase, class II: CK3_00680.
Acetyl-CoA <=> Pyruvate. Pyruvate + CoA + Oxidized flavodoxin <=> Acetyl-CoA + CO2 + Reduced flavodoxin (R10866, EC 1.2.8.1). Catalysed by pyruvate-ferredoxin/flavodoxin oxidoreductase: CK3_28860.
Pyruvate => Phosphoenolpyruvate. ATP + Pyruvate + Orthophosphate <=> AMP + Phosphoenolpyruvate + Diphosphate (R00206, EC 2.7.9.1). Catalysed by pyruvate, orthophosphate dikinase: CK3_34650.
Hydroxypyruvate => D-Glycerate. D-Glycerate + NAD+ <=> Hydroxypyruvate + NADH + H+ (R01388, EC 1.1.1.29). Catalysed by glycerate dehydrogenase: CK3_13570.
D-Glucono-1,5-lactone 6-phosphate => 6-Phospho-D-gluconate. D-Glucono-1,5-lactone 6-phosphate + H2O <=> 6-Phospho-D-gluconate (R02035, EC 3.1.1.31). Catalysed by 6-phosphogluconolactonase: CK3_12250.
(S)-Malate <=> Pyruvate. (S)-Malate + NAD+ <=> Pyruvate + CO2 + NADH + H+ (R00214, EC 1.1.1.38). Catalysed by malate dehydrogenase (oxaloacetate-decarboxylating): CK3_21660.
Formate + Tetrahydrofolate => 10-Formyltetrahydrofolate. Tetrahydrofolate + Formate + ATP <=> ADP + Orthophosphate + 10-Formyltetrahydrofolate (R00943, EC 6.3.4.3). Catalysed by formate--tetrahydrofolate ligase: CK3_28740.
10-Formyltetrahydrofolate => 5,10-Methenyltetrahydrofolate. 5,10-Methenyltetrahydrofolate + H2O <=> 10-Formyltetrahydrofolate + H+ (R01655, EC 3.5.4.9). Catalysed by methylenetetrahydrofolate dehydrogenase (NADP+) / methenyltetrahydrofolate cyclohydrolase: CK3_18760; methenyltetrahydrofolate cyclohydrolase: CK3_18770.
5,10-Methenyltetrahydrofolate => 5,10-Methylenetetrahydrofolate. 5,10-Methylenetetrahydrofolate + NADP+ <=> 5,10-Methenyltetrahydrofolate + NADPH (R01220, EC 1.5.1.5). Catalysed by methylenetetrahydrofolate dehydrogenase (NADP+) / methenyltetrahydrofolate cyclohydrolase: CK3_18760.
Propanoyl-CoA => Propenoyl-CoA. Electron-transferring flavoprotein + Propanoyl-CoA <=> Reduced electron-transferring flavoprotein + Propenoyl-CoA (R04432, EC 1.3.8.1). Catalysed by butyryl-CoA dehydrogenase: CK3_18870, CK3_30740.
Oxaloacetate => Phosphoenolpyruvate. ATP + Oxaloacetate <=> ADP + Phosphoenolpyruvate + CO2 (R00341, EC 4.1.1.49). Catalysed by phosphoenolpyruvate carboxykinase (ATP): CK3_34370.
Isocitrate <=> 2-Oxoglutarate. Isocitrate + NAD+ <=> 2-Oxoglutarate + CO2 + NADH + H+ (R00709, EC 1.1.1.41). Catalysed by isocitrate dehydrogenase (NAD+): CK3_23360.
D-Ribose 5-phosphate <=> 5-Phospho-alpha-D-ribose 1-diphosphate. ATP + D-Ribose 5-phosphate <=> AMP + 5-Phospho-alpha-D-ribose 1-diphosphate (R01049, EC 2.7.6.1). Catalysed by ribose-phosphate pyrophosphokinase: CK3_08810, CK3_24930.
Butanoyl-CoA => Crotonoyl-CoA. Butanoyl-CoA + FAD <=> FADH2 + Crotonoyl-CoA (R01175, EC 1.3.8.1). Catalysed by butyryl-CoA dehydrogenase: CK3_18870, CK3_30740.
(S)-3-Hydroxybutanoyl-CoA <=> Acetoacetyl-CoA. (S)-3-Hydroxybutanoyl-CoA + NADP+ <=> Acetoacetyl-CoA + NADPH + H+ (R01976, EC 1.1.1.157). Catalysed by 3-hydroxybutyryl-CoA dehydrogenase: CK3_17850, CK3_18890.
alpha-D-Glucose 6-phosphate <=> beta-D-Fructose 6-phosphate (R02740, EC 5.3.1.9). Catalysed by glucose-6-phosphate isomerase: CK3_08330.
L-Serine => Ammonia + Pyruvate. L-Serine <=> Pyruvate + Ammonia (R00220, EC 4.3.1.17, 4.3.1.19). Catalysed by L-serine dehydratase: CK3_19110, CK3_19120; threonine dehydratase: CK3_27540.
Ammonia => Carbamoyl phosphate. ATP + Ammonia + HCO3- <=> ADP + Carbamoyl phosphate + H2O (R00150, EC 2.7.2.2). Catalysed by carbamate kinase: CK3_29150.

[Modules complete in this genome]
Serine biosynthesis, glycerate-3P => serine (M00020)
Cysteine biosynthesis, serine => cysteine (M00021)
Glycolysis, core module involving three-carbon compounds (M00002)
PRPP biosynthesis, ribose-5P => PRPP (M00005)
Glycolysis (Embden-Meyerhof pathway), glucose => pyruvate (M00001)
Pentose phosphate pathway, non-oxidative phase, fructose-6P => ribose-5P (M00007)
Phosphate acetyltransferase-acetate kinase pathway, acetyl-CoA => acetate (M00579)
Pyruvate oxidation, pyruvate => acetyl-CoA (M00307)
